One subsystem of filtered-Reactions.tbl (DriesClose/Validation-PaRMMoSaHN), a genome-scale metabolic model of an organism or community that the file does not name: 6 reactions and 1 gene.

- H+ + L-Tryptophan => CO2 + Tryptamine in the cytosol. L-Tryptophan decarboxy-lyase (EC 4.1.1.28, 4.1.1.105), encoded by BPNJPA_01635. KEGG R00685; MetaNetX MNXR101250.
- H+ + L-Phenylalanine => CO2 + Phenethylamine in the cytosol. L-phenylalanine carboxy-lyase (phenylethylamine-forming) (EC 4.1.1.28, 4.1.1.26, 4.1.1.27), encoded by BPNJPA_01635. KEGG R00699; MetaNetX MNXR102650.
- H+ + L-Tyrosine => CO2 + Tyramine in the cytosol. L-tyrosine carboxy-lyase (tyramine-forming) (EC 4.1.1.28, 4.1.1.25), encoded by BPNJPA_01635. KEGG R00736; MetaNetX MNXR104990.
- H+ + L-Dopa => CO2 + Dopamine in the cytosol. 3,4-Dihydroxy-L-phenylalanine carboxy-lyase (EC 4.1.1.28, 4.1.1.25), encoded by BPNJPA_01635. KEGG R02080; MetaNetX MNXR107302.
- H+ + 5-Hydroxy-L-tryptophan => CO2 + Serotonin in the cytosol. 5-Hydroxy-L-tryptophan decarboxy-lyase (EC 4.1.1.28, 4.1.1.26, 4.1.1.27), encoded by BPNJPA_01635. MetaNetX MNXR107676.
- H+ + 5-Hydroxykynurenine => CO2 + 5-Hydroxykynurenamine in the cytosol. 5-Hydroxykynurenamine decarboxy-lyase (EC 4.1.1.28, 4.1.1.26, 4.1.1.27), encoded by BPNJPA_01635. MetaNetX MNXR109210.

Subsystem: catecholamine biosynthesis